One subsystem of RA10 (SystemsBioinformatics/pub-data), a genome-scale metabolic model of Pseudomonas putida KT2440: 4 reactions and 2 genes.

reaction | equation | compartment | EC | gene rule | PMID
(7Z)-3-oxo-hexadec-7-enoyl-[acp] synthase | 5Z-tetradec-5-enoyl-ACPs + Malonyl-acyl-carrierprotein- + H+ → 7Z-3-oxo-hexadec-7-enoyl-ACPs + Acyl carrier protein + CO2 | system | 2.3.1.179, 2.3.1.41 | PP_2780 | 11566998
(9Z)-3-oxo-octadec-9-enoyl-[acp] synthase | 7Z-hexadec-7-enoyl-ACPs + Malonyl-acyl-carrierprotein- + H+ → 9Z-3-oxo-octadec-9-enoyl-ACPs + Acyl carrier protein + CO2 | system | 2.3.1.179, 2.3.1.41 | PP_2780 | 11566998
(5Z)-3-oxo-tetradec-5-enoyl-[acyl-carrier-protein] synthase | 3Z-dodec-3-enoyl-ACPs + Malonyl-acyl-carrierprotein- + H+ → 5Z-3-oxo-tetradec-5-enoyl-ACPs + Acyl carrier protein + CO2 | system | 2.3.1.179, 2.3.1.41 | PP_2780 | 11566998
(R)-3-hydroxydodecanoyl-[acp] dehydratase;(R)3-hydroxydodecanoyl-[acp]-[acyl-carrier protein]hydro-lyase (trans-dodeca-2-enoyl-[acyl-carrier-protein]-forming);(3R)-3-hydroxydodecanoyl dehydratase;3-hydroxydodecanoyl-[acyl-carrier protein] dehydratase;(3R)-3-hydroxydodecanoyl-[acyl-carrier protein] dehydratase | D-3-Hydroxydodecanoyl-[acp] → (2E)-Dodecenoyl-[acp] + H2O | system | 2.3.1.86, 2.3.1.85, 4.2.1.59 | PP_1602 | -

Subsystem: oleate biosynthesis IV (anaerobic)